AGORA2 Enterococcus faecalis B2535: Cell wall biosynthesis
Organism: Enterococcus faecalis B2535
64 reactions and 29 genes.

- N-Acetyl-beta-D-mannosaminyl-1,4-N-acetyl-D- glucosaminyldiphosphoundecaprenol + 45 CDPglycerol <-> 45 CMP + 45 H+ + Prenol-45n teichoic acid in the cytosol. CDP-glycerol polyglycerophosphate glycerophosphotransferase, encoded by S9Y_RS16605 and S9Y_RS10530.
- 45 D-alanine + 45 ATP + Prenol-45n teichoic acid -> 45 AMP + 45 H2O + 45 Diphosphate + Prenol-45n teichoic acid-alanine substituted in the cytosol. D-alanine-polyphosphoribitol ligase, encoded by S9Y_RS19905 and S9Y_RS19910 and S9Y_RS19915 and S9Y_RS19900.
- Peptidoglycan polymer (n-1 subunits) + Prenol-45n teichoic acid-alanine substituted <-> glycerol teichoic acid (n=45), linked, D-ala substituted + Undecaprenyl phosphate in the cytosol. Teichoic acid D-alanine substituted export, encoded by (S9Y_RS16570 or S9Y_RS15380) and (S9Y_RS16565 or S9Y_RS15385).
- UDP-N-acetyl-alpha-D-glucosamine(2-) + Undecaprenyl phosphate -> UMP + Undecaprenyl diphospho N-acetyl-glucosamine in the cytosol. UDP-N-acetylglucosamine:undecaprenylphosphate N-acetylglucosamine -1-phosphate transferase (EC 2.7.8.33), encoded by S9Y_RS15445.
- H2O + 30 UDP-N-acetyl-D-galactosamine(2-) + 30 UDPglucose <-> minor teichoic acid (acetylgalactosamine glucose phosphate, n=30) + 30 UDP + 30 UMP in the cytosol. Minor teichoic acid synthesis (n=30), no gene assigned.
- UDP-N-acetylmuramoyl-L-alanyl-gamma-D-glutamyl-L-lysyl-D-alanyl-D-alanine + Undecaprenyl phosphate -> Undecaprenyl-diphospho-N-acetylmuramoyl-L-alanyl-gamma-D-glutamyl-L-lysyl-D-alanyl-D-alanine + UMP in the cytosol. phospho-N-acetylmuramoyl-pentapeptide-transferase (gamma-glutamate) (EC 2.7.8.13), encoded by S9Y_RS09565.
- Undecaprenyl-diphospho-N-acetylmuramoyl-L-alanyl-gamma-D-glutamyl-L-lysyl-D-alanyl-D-alanine + UDP-N-acetyl-alpha-D-glucosamine(2-) -> H+ + Undecaprenyl-diphospho-N-acetylmuramoyl-(N-acetylglucosamine)-L-alanyl-gamma-D-glutamyl-L-lysyl-D-alanyl-D-alanine + UDP in the cytosol. UDP-N-acetylglucosamine-N-acetylmuramyl-(pentapeptide)pyrophosphoryl-undecaprenol N-acetylglucosamine transferase (EC 2.4.1.227), encoded by S9Y_RS09575.
- ATP + Ammonium + Undecaprenyl-diphospho-N-acetylmuramoyl-(N-acetylglucosamine)-L-alanyl-gamma-D-glutamyl-L-lysyl-D-alanyl-D-alanine -> ADP + H+ + phosphate + Undecaprenyl-diphospho-N-acetylmuramoyl-(N-acetylglucosamine)-L-alanyl-D-isoglutaminyl-L-lysyl-D-alanyl-D-alanine in the cytosol. glutamine synthetase (uaaGgla) (EC 6.3.1.2), encoded by S9Y_RS15270.
- Undecaprenyl phosphate + UDP-N-acetylmuramoyl-L-alanyl-D-glutamyl-meso-2,6-diaminopimeloyl-D-alanyl-D-alanine -> Undecaprenyl-diphospho-N-acetylmuramoyl-L-alanyl-D-glutamyl-meso-2,6-diaminopimeloyl-D-alanyl-D-alanine + UMP in the cytosol. phospho-N-acetylmuramoyl-pentapeptide-transferase (meso-2,6-diaminopimelate) (EC 2.7.8.13), encoded by S9Y_RS09565.
- UDP-N-acetyl-alpha-D-glucosamine(2-) + Undecaprenyl-diphospho-N-acetylmuramoyl-L-alanyl-D-glutamyl-meso-2,6-diaminopimeloyl-D-alanyl-D-alanine -> H+ + Undecaprenyl-diphospho-N-acetylmuramoyl-(N-acetylglucosamine)-L-ala-D-glu-meso-2,6-diaminopimeloyl-D-ala-D-ala + UDP in the cytosol. UDP-N-acetylglucosamine-N-acetylmuramyl-(pentapeptide)pyrophosphoryl-undecaprenol N-acetylglucosamine transferase (EC 2.4.1.227), encoded by S9Y_RS09575.
- ATP + Ammonium + Undecaprenyl-diphospho-N-acetylmuramoyl-(N-acetylglucosamine)-L-ala-D-glu-meso-2,6-diaminopimeloyl-D-ala-D-ala -> ADP + H+ + phosphate + Undecaprenyl-diphospho-N-acetylmuramoyl-(N-acetylglucosamine)-L-alanyl-D-glutaminyl-meso-2,6-diaminopimeloyl-D-alanyl-D-alanine in the cytosol. glutamine synthetase (uaagmda) (EC 6.3.1.2), encoded by S9Y_RS15270.
- Peptidoglycan polymer (n-1 subunits) + H+ + Undecaprenyl-diphospho-N-acetylmuramoyl-(N-acetylglucosamine)-L-ala-D-glu-meso-2,6-diaminopimeloyl-D-ala-D-ala -> Peptidoglycan polymer (n subunits) + CO2 + Undecaprenyl diphosphate in the cytosol. Peptidoglycan subunit synthesis, encoded by S9Y_RS13260 or S9Y_RS10410 or S9Y_RS08100.
- H2O + Undecaprenyl diphosphate -> H+ + phosphate + Undecaprenyl phosphate in the cytosol. undecaprenyl-diphosphatase (EC 3.6.1.27), encoded by S9Y_RS16350.
- Peptidoglycan polymer (n-1 subunits) + Prenol-45n teichoic acid-glucose substituted <-> glycerol teichoic acid (n=45), linked, glucose substituted + Undecaprenyl phosphate in the cytosol. Teichoic acid glucose substituted export, encoded by (S9Y_RS15380 or S9Y_RS16570) and (S9Y_RS15385 or S9Y_RS16565).
- Peptidoglycan polymer (n-1 subunits) + Prenol-45n teichoic acid <-> glycerol teichoic acid (n=45), linked, unsubstituted + Undecaprenyl phosphate in the cytosol. Teichoic acid unsubstituted export, encoded by (S9Y_RS15385 or S9Y_RS16565) and (S9Y_RS15380 or S9Y_RS16570).
- Prenol-45n teichoic acid + 45 UDPglucose <-> 45 H+ + Prenol-45n teichoic acid-glucose substituted + 45 UDP in the cytosol. Polyglycerol-phosphate alpha-glucosyltransferase, no gene assigned.
- Ethanolamine -> Acetaldehyde + Ammonium in the cytosol. Ethanolamine ammonia-lyase (EC 4.3.1.7), encoded by S9Y_RS12735 or S9Y_RS12730.
- Acetyl-CoA + D-Glucosamine 1-phosphate -> N-Acetyl-D-glucosamine 1-phosphate + CoA + H+ in the cytosol. glucosamine-1-phosphate N-acetyltransferase (EC 2.3.1.157), encoded by 1157358.3.102_5_4.peg.
- ATP + Ammonium + Undecaprenyl-diphospho-N-acetylmuramoyl-(N-acetylglucosamine)-L-alanyl-D-glutamyl-L-lysyl-D-alanyl-D-alanine -> ADP + H+ + phosphate + Undecaprenyl-diphospho-N-acetylmuramoyl-(N-acetylglucosamine)-L-alanyl-D-glutaminyl-L-lysyl-D-alanyl-D-alanine in the cytosol. glutamine synthetase (uaaAgld) (EC 6.3.1.2), encoded by S9Y_RS15270.
- Glycerol 3-phosphate + fa6coa,Iso-C16:0 CoA Isohexadecanoyl-CoA <-> 1-hexadecanoyl-sn-glycerol 3-phosphate + CoA in the cytosol. Hexadecanoyl(palmitoyl)-glycerol-3-phosphate O-acyltransferase, encoded by S9Y_RS12790 and S9Y_RS18130.
- 1,2-Diisoheptadecanoyl-sn-glycerol + UDPglucose <-> H+ + Monoglucosyl-1,2 diisoheptadecanoylglycerol + UDP in the cytosol. isoheptadecanoyl-UDP-glucosyltransferase (monoglucosyl), no gene assigned.
- Monoglucosyl-1,2 diisoheptadecanoylglycerol + UDPglucose <-> Diglucosyl-1,2 diisoheptadecanoylglycerol + H+ + UDP in the cytosol. isoheptadecanoyl-UDP-glucosyltransferase (diglucosyl), no gene assigned.
- 24 CDPglycerol + Diglucosyl-1,2 diisoheptadecanoylglycerol <-> 24 CMP + 24 H+ + Isoheptadecanoyllipoteichoic acid (n=24), linked, unsubstituted in the cytosol. isoheptadecanoyl-lipoteichoic acid synthesis (n=24), linked, unsubstituted (EC 2.7.8.12), encoded by S9Y_RS16605.
- Isoheptadecanoyllipoteichoic acid (n=24), linked, unsubstituted + 24 UDPglucose <-> 24 H+ + Isoheptadecanoyllipoteichoic acid (n=24), linked, glucose substituted + 24 UDP in the cytosol. Isoheptadecanoyl-lipoteichoic acid synthesis n=24 linked glucose substituted, no gene assigned.
- 24 D-alanine + 24 ATP + Isoheptadecanoyllipoteichoic acid (n=24), linked, unsubstituted -> 24 AMP + 24 H2O + Isoheptadecanoyllipoteichoic acid (n=24), linked, D-alanine substituted + 24 Diphosphate in the cytosol. Isoheptadecanoyl-lipoteichoic acid synthesis n=24 unlinked D-alanine substituted, encoded by S9Y_RS19900.
- Isoheptadecanoyllipoteichoic acid (n=24), linked, unsubstituted + 24 UDP-N-acetyl-alpha-D-glucosamine(2-) <-> 24 H+ + Isoheptadecanoyllipoteichoic acid (n=24), linked, N-acetyl-D-glucosamine + 24 UDP in the cytosol. isoheptadecanoyl-lipoteichoic acid synthesis (n=24), linked, N-acetylglucosamine substituted (EC 2.7.8.-), encoded by S9Y_RS15445.
- D-Glucosamine 1-phosphate <-> D-Glucosamine 6-phosphate in the cytosol. phosphoglucosamine mutase (EC 5.4.2.10), encoded by 1157358.3.2058_3.peg.
- Glycerol 3-phosphate + Stearoyl-CoA (n-C18:0CoA) -> 1-octadecanoyl-sn-glycerol 3-phosphate + CoA in the cytosol. Stearoyl-glycerol-3-phosphate O-acyltransferase, encoded by S9Y_RS18130 and S9Y_RS12790.
- 1,2-Diacyl-sn-glycerol (dioctadecanoyl, n-C18:0) + UDPglucose -> H+ + Monoglucosyl-1,2 distearoylglycerol + UDP in the cytosol. Stearoyl-UDP-glucosyltransferase monoglucosyl, no gene assigned.
- Monoglucosyl-1,2 distearoylglycerol + UDPglucose -> Diglucosyl-1,2 distearoylglycerol + H+ + UDP in the cytosol. Stearoyl-UDP-glucosyltransferase diglucosyl, no gene assigned.
- 24 CDPglycerol + Diglucosyl-1,2 distearoylglycerol <-> 24 CMP + 24 H+ + Stearoyllipoteichoic acid (n=24), linked, unsubstituted in the cytosol. stearoyl-lipoteichoic acid synthesis (n=24), linked, unsubstituted (EC 2.7.8.12), encoded by S9Y_RS16605.
- Stearoyllipoteichoic acid (n=24), linked, unsubstituted + 24 UDPglucose <-> 24 H+ + Stearoyllipoteichoic acid (n=24), linked, glucose substituted + 24 UDP in the cytosol. Stearoyl-lipoteichoic acsd synthesis n=24 linked glucose substituted, no gene assigned.
- 24 D-alanine + 24 ATP + Stearoyllipoteichoic acid (n=24), linked, unsubstituted -> 24 AMP + 24 H2O + 24 Diphosphate + Stearoyllipoteichoic acid (n=24), linked, D-alanine substituted in the cytosol. Stearoyl-lipoteichoic acid synthesis n=24 unlinked D-alanine substituted, encoded by S9Y_RS19900.
- Stearoyllipoteichoic acid (n=24), linked, unsubstituted + 24 UDP-N-acetyl-alpha-D-glucosamine(2-) <-> 24 H+ + Stearoyllipoteichoic acid (n=24), linked, N-acetyl-D-glucosamine + 24 UDP in the cytosol. stearoyl-lipoteichoic acid synthesis (n=24), linked, N-acetylglucosamine substituted (EC 2.7.8.-), encoded by S9Y_RS15445.
- Glycerol 3-phosphate + Tetradecanoyl-CoA (n-C14:0CoA) <-> 1-tetradecanoyl-sn-glycerol 3-phosphate + CoA in the cytosol. Tetradecanoyl-CoA(myristoyl)-glycerol-3-phosphate O-acyltransferase, encoded by S9Y_RS18130 and S9Y_RS12790.
- dTDP-4-dehydro-6-deoxy-alpha-D-glucose(2-) -> dTDP-4-dehydro-6-deoxy-L-mannose(2-) in the cytosol. DTDP-4-Dehydrorhamnose 3, 5-Epimerase (EC 5.1.3.13), encoded by S9Y_RS15420.
- 24 CDPglycerol + Diglucosyl-1,2 dimyristoylglycerol <-> 24 CMP + 24 H+ + Myristoyllipoteichoic acid (n=24), linked, unsubstituted in the cytosol. myristoyl-lipoteichoic acid synthesis (n=24), linked, unsubstituted (EC 2.7.8.12), encoded by S9Y_RS16605.
- 24 D-alanine + 24 ATP + Myristoyllipoteichoic acid (n=24), linked, unsubstituted -> 24 AMP + 24 H2O + Myristoyllipoteichoic acid (n=24), linked, D-alanine substituted + 24 Diphosphate in the cytosol. Myristoyl-lipoteichoic acid synthesis n=24 unlinked D-alanine substituted, encoded by S9Y_RS19900.
- Myristoyllipoteichoic acid (n=24), linked, unsubstituted + 24 UDP-N-acetyl-alpha-D-glucosamine(2-) <-> 24 H+ + Myristoyllipoteichoic acid (n=24), linked, N-acetyl-D-glucosamine + 24 UDP in the cytosol. myristoyl-lipoteichoic acid synthesis (n=24), linked, N-acetylglucosamine substituted (EC 2.7.8.-), encoded by S9Y_RS15445.
- 24 CDPglycerol + Diglucosyl-1,2 dipalmitoylglycerol <-> 24 CMP + 24 H+ + Palmitoyllipoteichoic acid (n=24), linked, unsubstituted in the cytosol. palmitoyl-lipoteichoic acid synthesis (n=24), linked, unsubstituted (EC 2.7.8.12), encoded by S9Y_RS16605.
- 24 D-alanine + 24 ATP + Palmitoyllipoteichoic acid (n=24), linked, unsubstituted -> 24 AMP + 24 H2O + Palmitoyllipoteichoic acid (n=24), linked, D-alanine substituted + 24 Diphosphate in the cytosol. Palmitoyl-lipoteichoic acid synthesis n=24 unlinked D-alanine substituted, encoded by S9Y_RS19900.
- Palmitoyllipoteichoic acid (n=24), linked, unsubstituted + 24 UDP-N-acetyl-alpha-D-glucosamine(2-) <-> 24 H+ + Palmitoyllipoteichoic acid (n=24), linked, N-acetyl-D-glucosamine + 24 UDP in the cytosol. palmitoyl-lipoteichoic acid synthesis (n=24), linked, N-acetylglucosamine substituted (EC 2.7.8.-), encoded by S9Y_RS15445.
- 24 CDPglycerol + Diglucosyl-1,2 dianteisopentadecanoylglycerol <-> Anteisopentadecanoyllipoteichoic acid (n=24), linked, unsubstituted + 24 CMP + 24 H+ in the cytosol. anteisopentadecanoyl-lipoteichoic acid synthesis (n=24), linked, unsubstituted (EC 2.7.8.12), encoded by S9Y_RS16605.
- Anteisopentadecanoyllipoteichoic acid (n=24), linked, unsubstituted + 24 D-alanine + 24 ATP -> Anteisopentadecanoyllipoteichoic acid (n=24), linked, D-alanine substituted + 24 AMP + 24 H2O + 24 Diphosphate in the cytosol. Anteisopentadecanoyl-lipoteichoic acid synthesis n=24 unlinked D-alanine substituted, encoded by S9Y_RS19900.
- Anteisopentadecanoyllipoteichoic acid (n=24), linked, unsubstituted + 24 UDP-N-acetyl-alpha-D-glucosamine(2-) <-> Anteisopentadecanoyllipoteichoic acid (n=24), linked, N-acetyl-D-glucosamine + 24 H+ + 24 UDP in the cytosol. anteisopentadecanoyl-lipoteichoic acid synthesis (n=24), linked, N-acetylglucosamine substituted (EC 2.7.8.-), encoded by S9Y_RS15445.
- 24 CDPglycerol + Diglucosyl-1,2 dianteisoheptadecanoylglycerol <-> Anteisoheptadecanoyllipoteichoic acid (n=24), linked, unsubstituted + 24 CMP + 24 H+ in the cytosol. anteisoheptadecanoyl-lipoteichoic acid synthesis (n=24), linked, unsubstituted (EC 2.7.8.12), encoded by S9Y_RS16605.
- Anteisoheptadecanoyllipoteichoic acid (n=24), linked, unsubstituted + 24 UDPglucose <-> Anteisoheptadecanoyllipoteichoic acid (n=24), linked, glucose substituted + 24 H+ + 24 UDP in the cytosol. Anteisoheptadecanoyl-lipoteichoic acid synthesis n=24 linked glucose substituted, no gene assigned.
- Anteisoheptadecanoyllipoteichoic acid (n=24), linked, unsubstituted + 24 D-alanine + 24 ATP -> Anteisoheptadecanoyllipoteichoic acid (n=24), linked, D-alanine substituted + 24 AMP + 24 H2O + 24 Diphosphate in the cytosol. Anteisoheptadecanoyl-lipoteichoic acid synthesis n=24 unlinked D-alanine substituted, encoded by S9Y_RS19900.
- Anteisoheptadecanoyllipoteichoic acid (n=24), linked, unsubstituted + 24 UDP-N-acetyl-alpha-D-glucosamine(2-) <-> Anteisoheptadecanoyllipoteichoic acid (n=24), linked, N-acetyl-D-glucosamine + 24 H+ + 24 UDP in the cytosol. anteisoheptadecanoyl-lipoteichoic acid synthesis (n=24), linked, N-acetylglucosamine substituted (EC 2.7.8.-), encoded by S9Y_RS15445.
- 24 CDPglycerol + Diglucosyl-1,2 diisotetradecanoylglycerol <-> 24 CMP + 24 H+ + Isotetradecanoyllipoteichoic acid (n=24), linked, unsubstituted in the cytosol. isotetradecanoyl-lipoteichoic acid synthesis (n=24), linked, unsubstituted (EC 2.7.8.12), encoded by S9Y_RS16605.
- 24 D-alanine + 24 ATP + Isotetradecanoyllipoteichoic acid (n=24), linked, unsubstituted -> 24 AMP + 24 H2O + Isotetradecanoyllipoteichoic acid (n=24), linked, D-alanine substituted + 24 Diphosphate in the cytosol. Isotetradecanoyl-lipoteichoic acid synthesis n=24 unlinked D-alanine substituted, encoded by S9Y_RS19900.
- Isotetradecanoyllipoteichoic acid (n=24), linked, unsubstituted + 24 UDP-N-acetyl-alpha-D-glucosamine(2-) <-> 24 H+ + Isotetradecanoyllipoteichoic acid (n=24), linked, N-acetyl-D-glucosamine + 24 UDP in the cytosol. isotetradecanoyl-lipoteichoic acid synthesis (n=24), linked, N-acetylglucosamine substituted (EC 2.7.8.-), encoded by S9Y_RS15445.
- 24 CDPglycerol + Diglucosyl-1,2 diisopentadecanoylglycerol <-> 24 CMP + 24 H+ + Isopentadecanoyllipoteichoic acid (n=24), linked, unsubstituted in the cytosol. isopentadecanoyl-lipoteichoic acid synthesis (n=24), linked, unsubstituted (EC 2.7.8.12), encoded by S9Y_RS16605.
- 24 D-alanine + 24 ATP + Isopentadecanoyllipoteichoic acid (n=24), linked, unsubstituted -> 24 AMP + 24 H2O + Isopentadecanoyllipoteichoic acid (n=24), linked, D-alanine substituted + 24 Diphosphate in the cytosol. Isopentadecanoyl-lipoteichoic acid synthesis n=24 unlinked D-alanine substituted, encoded by S9Y_RS19900.
- Isopentadecanoyllipoteichoic acid (n=24), linked, unsubstituted + 24 UDP-N-acetyl-alpha-D-glucosamine(2-) <-> 24 H+ + Isopentadecanoyllipoteichoic acid (n=24), linked, N-acetyl-D-glucosamine + 24 UDP in the cytosol. isopentadecanoyl-lipoteichoic acid synthesis (n=24), linked, N-acetylglucosamine substituted (EC 2.7.8.-), encoded by S9Y_RS15445.
- 24 CDPglycerol + Diglucosyl-1,2 diisohexadecanoylglycerol <-> 24 CMP + 24 H+ + Isohexadecanoyllipoteichoic acid (n=24), linked, unsubstituted in the cytosol. isohexadecanoyl-lipoteichoic acid synthesis (n=24), linked, unsubstituted (EC 2.7.8.12), encoded by S9Y_RS16605.
- 24 D-alanine + 24 ATP + Isohexadecanoyllipoteichoic acid (n=24), linked, unsubstituted -> 24 AMP + 24 H2O + Isohexadecanoyllipoteichoic acid (n=24), linked, D-alanine substituted + 24 Diphosphate in the cytosol. Isohexadecanoyl-lipoteichoic acid synthesis n=24 unlinked D-alanine substituted, encoded by S9Y_RS19900.
- Isohexadecanoyllipoteichoic acid (n=24), linked, unsubstituted + 24 UDP-N-acetyl-alpha-D-glucosamine(2-) <-> 24 H+ + Isohexadecanoyllipoteichoic acid (n=24), linked, N-acetyl-D-glucosamine + 24 UDP in the cytosol. isohexadecanoyl-lipoteichoic acid synthesis (n=24), linked, N-acetylglucosamine substituted (EC 2.7.8.-), encoded by S9Y_RS15445.
- H+ + NADPH + UDP-N-acetyl-3-O-(1-carboxyvinyl)-D-glucosamine -> NADP+ + UDP-N-acetylmuramate in the cytosol. UDP-N-acetylenolpyruvoylglucosamine reductase (EC 1.1.1.158), encoded by S9Y_RS19845.
- L-alanine + ATP + UDP-N-acetylmuramate -> ADP + H+ + phosphate + UDP-N-acetylmuramoyl-L-alanine in the cytosol. UDP-N-acetylmuramoyl-L-alanine synthetase (EC 6.3.2.8), encoded by S9Y_RS14045.
- ATP + D-Glutamate + UDP-N-acetylmuramoyl-L-alanine -> ADP + H+ + phosphate + UDP-N-acetylmuramoyl-L-alanyl-D-glutamate in the cytosol. UDP-N-acetylmuramoyl-L-alanyl-D-glutamate synthetase (EC 6.3.2.9), encoded by S9Y_RS09570.
- meso-2,6-Diaminoheptanedioate + ATP + UDP-N-acetylmuramoyl-L-alanyl-D-glutamate -> ADP + H+ + phosphate + UDP-N-acetylmuramoyl-L-alanyl-D-gamma-glutamyl-meso-2,6-diaminopimelate in the cytosol. UDP-N-acetylmuramoyl-L-alanyl-D-glutamyl-meso-2,6-diaminopimelate synthetase (EC 6.3.2.13), no gene assigned.
- D-Alanyl-D-alanine + ATP + UDP-N-acetylmuramoyl-L-alanyl-D-gamma-glutamyl-meso-2,6-diaminopimelate -> ADP + H+ + phosphate + UDP-N-acetylmuramoyl-L-alanyl-D-glutamyl-meso-2,6-diaminopimeloyl-D-alanyl-D-alanine in the cytosol. UDP-N-acetylmuramoyl-L-alanyl-D-glutamyl-meso-2,6-diaminopimeloyl-D-alanyl-D-alanine synthetase (EC 6.3.2.15), no gene assigned.
- Farnesyl diphosphate + 8 Isopentenyl diphosphate -> 8 Diphosphate + Undecaprenyl diphosphate in the cytosol. Undecaprenyl diphosphate synthase (EC 2.5.1.31), encoded by S9Y_RS16615.